Xylan Metabolism in an organism or community that the file does not name
Subsystem of SRR9220227.asm1 (Gibbons-Lab/2021_microbiome_course_data), a genome-scale metabolic model of an organism or community that the file does not name. It holds 4 reactions and 1 gene.
The model file names no subsystems; reactions are grouped by the subsystem or pathway that their identifiers have in BiGG, VMH, KEGG or MetaCyc, so a group may be only a fragment of its pathway.

- H2O + Xylan (4 backbone units, 1 glcur side chain) <-> D-Glucuronate + Xylotetraose in the cytosol. Alpha-glucuronidase, de-branching xylan, no gene assigned.
- 3 H2O + Xylotetraose <-> 4 D-Xylose in the cytosol. Exo-xylosidase, encoded by k141_280_15.
- 2 H2O + Xylotriose <-> 3 D-Xylose in the cytosol. Exo-xylosidase, encoded by k141_280_15.
- H2O + Xylobiose <-> 2 D-Xylose in the cytosol. Exo-xylosidase, encoded by k141_280_15.